Pathway: Ascorbate and aldarate metabolism - Campylobacter fetus subsp. venerealis cfvi03/293
KEGG pathway cfv00053
Organism: Campylobacter fetus subsp. venerealis cfvi03/293 (Prokaryotes > Bacteria > Campylobacterota > Campylobacter)
Derived from the reference map by orthology, which does not show that the pathway is active here.
Class: Metabolism > Carbohydrate metabolism

UDP-GlcA/GalA biosynthesis, UDP-Glc => UDP-GlcA => UDP-GalA (module M00999, complete in this genome):
(1) UDP-glucose => UDP-glucuronate. UDP-glucose + H2O + 2 NAD+ <=> UDP-glucuronate + 2 NADH + 2 H+ (R00286, EC 1.1.1.22). Catalysed by UDPglucose 6-dehydrogenase: ugd (CFVI03293_1426).
(2) UDP-glucuronate <=> UDP-D-galacturonate (R01385, EC 5.1.3.6). Catalysed by UDP-glucuronate 4-epimerase: CFVI03293_1434.

Modules complete in this genome:
  UDP-GlcA/GalA biosynthesis, UDP-Glc => UDP-GlcA => UDP-GalA (M00999)
